Reactions with no subsystem in Staphylococcus aureus subsp. aureus N315
Subsystem of Staphylococcus aureus subsp. aureus N315 (matthiaskoenig/cy3sbml), a genome-scale metabolic model of Staphylococcus aureus subsp. aureus N315. It holds 36 reactions and 36 genes.

1. 4-Methyl-2-oxopentanoate:lipoamide oxidoreductase(decarboxylating and acceptor-2-methylpropanoylating) (4M2OPLOXRD), EC 1.2.4.4
   M Lipoamide - + 4-Methyl-2-oxopentanoate + H+ ⇌ CO2 + S-(3-Methylbutanoyl)-dihydrolipoamide  (cytosol)
   Genes: SA_RS07640 and SA_RS07635

2. acyl-CoA dehydrogenase (decanoyl-CoA) (ACOAD4), EC 1.3.99.3
   NAD+ + Decanoyl-CoA (n-C10:0CoA) ⇌ H+ + NADH + trans-Dec-2-enoyl-CoA  (cytosol)
   Genes: SA_RS11955

3. acyl-CoA dehydrogenase (dodecanoyl-CoA) (ACOAD5)
   Dodecanoyl-CoA (n-C12:0CoA) + NAD+ ⇌ H+ + NADH + trans-Dodec-2-enoyl-CoA  (cytosol)
   Genes: SA_RS11955

4. Diacylglycerol kinase (DAGK_SA)
   0.02 1,2-Daicylglycerol (Saureus) + ATP → H+ + 0.02 phosphatidate (Saureus) + ADP  (cytosol)
   Genes: SA_RS07900

5. NAD(P)H-flavin oxidoreductase (FLDO)
   NADP+ + Reduced FMN → NADPH + H+ + FMN  (cytosol)
   Genes: SA_RS01880 or SA_RS03020

6. Hydroxymethylglutaryl CoA synthase (ir) (HMGCOASi)
   Acetyl-CoA + H2O + Acetoacetyl-CoA → H+ + M Hydroxymethylglutaryl CoA - + CoA  (cytosol)
   Genes: SA_RS13375

7. Hydroxymethylglutaryl CoA reductase (ir) (HMGCOARi)
   2 H+ + 2 NADPH + M Hydroxymethylglutaryl CoA - → M-R-Mevalonate - + 2 NADP+ + CoA  (cytosol)
   Genes: SA_RS13370

8. acetohydroxy acid isomeroreductase (KARA1i)
   NADPH + H+ + (S)-2-Acetolactate → (R)-2,3-Dihydroxy-3-methylbutanoate + NADP+  (cytosol)
   Genes: SA_RS10685

9. b-ketoacyl synthetase (Anteiso-C19:0) (KAS19SA)
   7 Malonyl-CoA + 2-Methylbutanoyl-CoA + 20 H+ + 14 NADPH → 6 H2O + 7 CO2 + 14 NADP+ + 8 CoA + Fatty Acid (Anteiso-C19:0)  (cytosol)
   Genes: SA_RS04780 and SA_RS04785

10. b-ketoacyl synthetase (C20:0) (KAS20SA)
   Acetyl-CoA + 9 Malonyl-CoA + 18 NADPH + 26 H+ → 8 H2O + 9 CO2 + Fatty Acid (C20:0) + 18 NADP+ + 10 CoA  (cytosol)
   Genes: SA_RS04780 and SA_RS04785

11. NALN6
   N-Acetyl-L-2-amino-6-oxopimelate + 2-Amino-3-phosphonopropanoate → N6-Acetyl-LL-2,6-diaminoheptanedioate + 3-Phosphonopyruvate  (cytosol)
   Genes: SA_RS08700 or SA_RS05115

12. Phosphatidylglycerol synthase (Saureus) (PGSA_SA)
   Glycerol 3-phosphate + 0.02 CDPdiacylglycerol (Saureus) ⇌ H+ + 0.02 Phosphatidylglycerophosphate (Saureus) + CMP  (cytosol)
   Genes: SA_RS06365

13. Phosphatidylglycerol phosphate phosphatase (Saureus) (PGPP_SA)
   H2O + 0.02 Phosphatidylglycerophosphate (Saureus) → Phosphate + 0.02 Phosphatidylglycerol (Saureus)  (cytosol)
   Genes: SA_RS07090

14. Cardiolipin Synthase (Saureus) (CLPNS_SA)
   0.04 Phosphatidylglycerol (Saureus) ⇌ 0.02 Cardiolipin (Saureus) + Glycerol  (cytosol)
   Genes: SA_RS10880 or SA_RS06560

15. SA biomass 4 without ions (biomass_SA_4a)
   4.48 L-Asparagine + 0.38 D-Glucose + 2.39 UMP + 1.27 L-Tryptophan + 4.01 GMP + 1.45 L-Histidine + 0.01 SA Free Fatty Acids + 4.12 L-Valine + 0.01 Phosphatidylalanine - SA2 + 3.11 AMP + 20000 ATP + 9.68 L-Glutamate + 8.72 L-Glutamine + 0.89 Phosphatidylethanolamine (Saureus) + 0.01 Phosphatidylglycine - SA2 + 1.94 L-Methionine + 1.78 UDP-N-acetylmuramate + 5.45 L-Lysine + 0.42 1,2-Daicylglycerol (Saureus) + 4.06 L-Isoleucine + 1.22 N-Acetyl-D-glucosamine 1-phosphate + 20000 H2O + 0.79 L-Cysteine + 0.76 dAMP + 5.3 Glucosyl Phosphoglycerol (SA) + 4.48 L-Aspartate + 0.6 dGMP + 2.2 CMP + 0.012068 Diglucosyl-diacylglycerol (SA) 2 + 2.31 Phosphatidylglycerol (Saureus) + 0.01 Phosphatidylleucine - SA2 + 5.21 L-Leucine + 2.51 Cardiolipin (Saureus) + 3.88 L-Arginine + 2.86 minor teichoic acid (acetylgalactosamine glucose phosphate, n=30) + 0.15 Phosphatidyllysine - SA2 + 2.12 L-Proline + 0.38 N-Acetyl-D-glucosamine + 2.3 L-Tyrosine + 0.53 dCMP + 2.54 L-Threonine + 6.6 L-Alanine + 1.27 LL-2,6-Diaminoheptanedioate + 0.23 D-Glucosamine 1-phosphate + 3.51 Glycine + 2.6 L-Serine + 3.33 L-Phenylalanine + 0.73 dTMP → 20000 Phosphate + 20000 H+ + 20000 ADP  (cytosol) Closed in the default model.

16. SA biomass 5 without ions (biomass_SA_5a)
   4.48 L-Asparagine + 2.39 UMP + 1.27 L-Tryptophan + 4.01 GMP + 1.45 L-Histidine + 0.01 SA Free Fatty Acids + 4.12 L-Valine + 0.01 Phosphatidylalanine - SA2 + 2.86 minor teichoic acid (acetylgalactosamine glucose phosphate, n=30) + 20000 ATP + 9.68 L-Glutamate + 8.72 L-Glutamine + 0.89 Phosphatidylethanolamine (Saureus) + 0.01 Phosphatidylglycine - SA2 + 1.94 L-Methionine + 1.78 UDP-N-acetylmuramate + 5.45 L-Lysine + 0.15 Phosphatidyllysine - SA2 + 4.06 L-Isoleucine + 1.22 N-Acetyl-D-glucosamine 1-phosphate + 20000 H2O + 0.79 L-Cysteine + 0.76 dAMP + 0.42 1,2-Daicylglycerol (Saureus) + 5.3 Glucosyl Phosphoglycerol (SA) + 6.6 L-Alanine + 0.6 dGMP + 2.2 CMP + 0.012068 Diglucosyl-diacylglycerol (SA) 2 + 4.48 L-Aspartate + 2.31 Phosphatidylglycerol (Saureus) + 0.01 Phosphatidylleucine - SA2 + 5.21 L-Leucine + 2.51 Cardiolipin (Saureus) + 3.88 L-Arginine + 3.11 AMP + 2.12 L-Proline + 0.38 N-Acetyl-D-glucosamine + 2.3 L-Tyrosine + 0.53 dCMP + 2.54 L-Threonine + 1.27 LL-2,6-Diaminoheptanedioate + 0.23 D-Glucosamine 1-phosphate + 3.51 Glycine + 2.6 L-Serine + 3.33 L-Phenylalanine + 0.73 dTMP → 20000 Phosphate + 20000 H+ + 20000 ADP  (cytosol) Closed in the default model.

17. SA biomass 6 without ions (biomass_SA_6a)
   4.48 L-Asparagine + 2.39 UMP + 1.27 L-Tryptophan + 4.01 GMP + 2.3 L-Tyrosine + 1.45 L-Histidine + 0.01 SA Free Fatty Acids + 4.12 L-Valine + 0.01 Phosphatidylalanine - SA2 + 3.11 AMP + 20000 ATP + 9.68 L-Glutamate + 2.51 Cardiolipin (Saureus) + 8.72 L-Glutamine + 0.89 Phosphatidylethanolamine (Saureus) + 0.01 Phosphatidylglycine - SA2 + 1.94 L-Methionine + 0.01 Heme O + 5.45 L-Lysine + 0.15 Phosphatidyllysine - SA2 + 4.06 L-Isoleucine + 0.01 Spermidine + 1.22 N-Acetyl-D-glucosamine 1-phosphate + 20000 H2O + 0.79 L-Cysteine + 0.76 dAMP + 0.42 1,2-Daicylglycerol (Saureus) + 5.3 Glucosyl Phosphoglycerol (SA) + 6.6 L-Alanine + 0.01 Siroheme + 1.78 UDP-N-acetylmuramate + 0.6 dGMP + 2.2 CMP + 0.012068 Diglucosyl-diacylglycerol (SA) 2 + 2.31 Phosphatidylglycerol (Saureus) + 0.01 Phosphatidylleucine - SA2 + 5.21 L-Leucine + 0.01 Putrescine + 3.88 L-Arginine + 2.86 minor teichoic acid (acetylgalactosamine glucose phosphate, n=30) + 2.12 L-Proline + 0.38 N-Acetyl-D-glucosamine + 4.48 L-Aspartate + 0.53 dCMP + 2.54 L-Threonine + 1.27 LL-2,6-Diaminoheptanedioate + 0.23 D-Glucosamine 1-phosphate + 3.51 Glycine + 2.6 L-Serine + 3.33 L-Phenylalanine + 0.73 dTMP → 20000 Phosphate + 20000 H+ + 20000 ADP  (cytosol) Closed in the default model.

18. SA biomass 6 without ions (biomass_SA_6b)
   4.48 L-Asparagine + 2.39 UMP + 1.27 L-Tryptophan + 4.01 GMP + 1.45 L-Histidine + 0.01 SA Free Fatty Acids + 4.12 L-Valine + 0.01 Phosphatidylalanine - SA2 + 3.11 AMP + 20000 ATP + 9.68 L-Glutamate + 8.72 L-Glutamine + 0.89 Phosphatidylethanolamine (Saureus) + 0.01 Phosphatidylglycine - SA2 + 1.94 L-Methionine + 1.78 UDP-N-acetylmuramate + 5.45 L-Lysine + 0.15 Phosphatidyllysine - SA2 + 4.06 L-Isoleucine + 0.01 Spermidine + 1.22 N-Acetyl-D-glucosamine 1-phosphate + 20000 H2O + 0.79 L-Cysteine + 0.76 dAMP + 0.42 1,2-Daicylglycerol (Saureus) + 5.3 Glucosyl Phosphoglycerol (SA) + 4.48 L-Aspartate + 0.6 dGMP + 2.2 CMP + 0.012068 Diglucosyl-diacylglycerol (SA) 2 + 2.31 Phosphatidylglycerol (Saureus) + 0.01 Phosphatidylleucine - SA2 + 5.21 L-Leucine + 2.51 Cardiolipin (Saureus) + 3.88 L-Arginine + 2.86 minor teichoic acid (acetylgalactosamine glucose phosphate, n=30) + 2.12 L-Proline + 0.38 N-Acetyl-D-glucosamine + 2.3 L-Tyrosine + 0.53 dCMP + 2.54 L-Threonine + 6.6 L-Alanine + 1.27 LL-2,6-Diaminoheptanedioate + 0.23 D-Glucosamine 1-phosphate + 3.51 Glycine + 2.6 L-Serine + 3.33 L-Phenylalanine + 0.01 Putrescine + 0.73 dTMP → 20000 Phosphate + 20000 H+ + 20000 ADP  (cytosol) Closed in the default model.

19. SA biomass 7 without ions (biomass_SA_7a)
   0.01 5,10-Methylenetetrahydrofolate + 4.48 L-Asparagine + 2.39 UMP + 1.27 L-Tryptophan + 4.01 GMP + 1.78 UDP-N-acetylmuramate + 1.45 L-Histidine + 0.01 SA Free Fatty Acids + 0.01 FAD + 0.73 dTMP + 0.01 Phosphatidylalanine - SA2 + 3.11 AMP + 20000 ATP + 9.68 L-Glutamate + 2.51 Cardiolipin (Saureus) + 8.72 L-Glutamine + 0.89 Phosphatidylethanolamine (Saureus) + 0.01 Phosphatidylglycine - SA2 + 1.94 L-Methionine + 0.01 Heme O + 0.01 5,6,7,8-Tetrahydrofolate + 0.42 1,2-Daicylglycerol (Saureus) + 4.06 L-Isoleucine + 5.45 L-Lysine + 0.01 Spermidine + 0.01 NADP+ + 1.22 N-Acetyl-D-glucosamine 1-phosphate + 20000 H2O + 0.79 L-Cysteine + 0.76 dAMP + 5.3 Glucosyl Phosphoglycerol (SA) + 4.48 L-Aspartate + 0.01 Siroheme + 0.6 dGMP + 2.2 CMP + 0.012068 Diglucosyl-diacylglycerol (SA) 2 + 2.31 Phosphatidylglycerol (Saureus) + 0.01 Phosphatidylleucine - SA2 + 5.21 L-Leucine + 0.01 Putrescine + 0.01 NAD+ + 3.88 L-Arginine + 2.86 minor teichoic acid (acetylgalactosamine glucose phosphate, n=30) + 0.15 Phosphatidyllysine - SA2 + 2.12 L-Proline + 0.38 N-Acetyl-D-glucosamine + 0.01 10-Formyltetrahydrofolate + 2.3 L-Tyrosine + 0.53 dCMP + 2.54 L-Threonine + 6.6 L-Alanine + 1.27 LL-2,6-Diaminoheptanedioate + 0.23 D-Glucosamine 1-phosphate + 3.51 Glycine + 2.6 L-Serine + 3.33 L-Phenylalanine + 4.12 L-Valine → 20000 Phosphate + 20000 H+ + 20000 ADP  (cytosol) Closed in the default model.

20. SA biomass 7 without ions (biomass_SA_7b)
   4.48 L-Asparagine + 0.01 5,10-Methylenetetrahydrofolate + 2.39 UMP + 1.27 L-Tryptophan + 4.01 GMP + 1.45 L-Histidine + 0.01 SA Free Fatty Acids + 0.01 FAD + 4.12 L-Valine + 0.01 Phosphatidylalanine - SA2 + 3.11 AMP + 20000 ATP + 9.68 L-Glutamate + 8.72 L-Glutamine + 0.89 Phosphatidylethanolamine (Saureus) + 0.01 Phosphatidylglycine - SA2 + 1.94 L-Methionine + 1.78 UDP-N-acetylmuramate + 0.01 5,6,7,8-Tetrahydrofolate + 0.15 Phosphatidyllysine - SA2 + 4.06 L-Isoleucine + 5.45 L-Lysine + 0.01 Spermidine + 0.01 NADP+ + 1.22 N-Acetyl-D-glucosamine 1-phosphate + 20000 H2O + 0.79 L-Cysteine + 0.76 dAMP + 0.42 1,2-Daicylglycerol (Saureus) + 5.3 Glucosyl Phosphoglycerol (SA) + 4.48 L-Aspartate + 0.6 dGMP + 2.2 CMP + 0.012068 Diglucosyl-diacylglycerol (SA) 2 + 2.31 Phosphatidylglycerol (Saureus) + 0.01 Phosphatidylleucine - SA2 + 5.21 L-Leucine + 2.51 Cardiolipin (Saureus) + 0.01 NAD+ + 3.88 L-Arginine + 2.86 minor teichoic acid (acetylgalactosamine glucose phosphate, n=30) + 2.12 L-Proline + 0.38 N-Acetyl-D-glucosamine + 0.01 10-Formyltetrahydrofolate + 2.3 L-Tyrosine + 0.53 dCMP + 2.54 L-Threonine + 6.6 L-Alanine + 1.27 LL-2,6-Diaminoheptanedioate + 0.23 D-Glucosamine 1-phosphate + 3.51 Glycine + 2.6 L-Serine + 3.33 L-Phenylalanine + 0.01 Putrescine + 0.73 dTMP → 20000 Phosphate + 20000 H+ + 20000 ADP  (cytosol) Closed in the default model.

21. SA biomass 8 without ions (biomass_SA_8a)
   0.01 5,10-Methylenetetrahydrofolate + 4.48 L-Asparagine + 2.39 UMP + 1.27 L-Tryptophan + 4.01 GMP + 1.45 L-Histidine + 1.78 UDP-N-acetylmuramate + 5.21 L-Leucine + 4.48 L-Aspartate + 0.01 SA Free Fatty Acids + 0.01 FAD + 0.15 Phosphatidyllysine - SA2 + 0.01 Phosphatidylalanine - SA2 + 3.11 AMP + 20000 ATP + 9.68 L-Glutamate + 8.72 L-Glutamine + 0.89 Phosphatidylethanolamine (Saureus) + 0.01 Phosphatidylglycine - SA2 + 1.94 L-Methionine + 0.01 Heme O + 0.01 5,6,7,8-Tetrahydrofolate + 0.42 1,2-Daicylglycerol (Saureus) + 4.06 L-Isoleucine + 5.45 L-Lysine + 0.01 Spermidine + 0.01 NADP+ + 1.22 N-Acetyl-D-glucosamine 1-phosphate + 20000 H2O + 0.79 L-Cysteine + 0.76 dAMP + 5.3 Glucosyl Phosphoglycerol (SA) + 6.6 L-Alanine + 0.01 Siroheme + 0.6 dGMP + 2.2 CMP + 0.012068 Diglucosyl-diacylglycerol (SA) 2 + 2.31 Phosphatidylglycerol (Saureus) + 0.01 Phosphatidylleucine - SA2 + 0.73 dTMP + 2.51 Cardiolipin (Saureus) + 0.01 NAD+ + 3.88 L-Arginine + 2.86 minor teichoic acid (acetylgalactosamine glucose phosphate, n=30) + 0.01 Thiamin + 2.12 L-Proline + 0.38 N-Acetyl-D-glucosamine + 0.01 10-Formyltetrahydrofolate + 2.3 L-Tyrosine + 0.53 dCMP + 2.54 L-Threonine + 1.27 LL-2,6-Diaminoheptanedioate + 0.23 D-Glucosamine 1-phosphate + 3.51 Glycine + 2.6 L-Serine + 3.33 L-Phenylalanine + 0.01 Putrescine + 4.12 L-Valine → 20000 Phosphate + 20000 H+ + 20000 ADP  (cytosol)

22. streptomycin 3"-adenylyltransferase (S3AdT)
   Streptomycin + H+ + ATP → Diphosphate + 3"-Adenylylstreptomycin  (cytosol)
   Genes: SA_RS11205 or SA_RS13655 or SA_RS04360 or SA_RS08335 or SA_RS00390

23. S Aureus Biomass based on B Subtilis precursors (SA_biomass_1a)
   445 alpha-D-Ribose 5-phosphate + 2097 Acetyl-CoA + 428 Glyceraldehyde 3-phosphate + 397 D-Erythrose 4-phosphate + 35115 ATP + 642 Phosphoenolpyruvate + 542 Glycine + 1236 2-Oxoglutarate + 712 D-Glucose 6-phosphate + 1640 Phosphate + 14405 NADPH + 2994 Pyruvate + 8066 Ammonium + 262 L-Serine + 195 Sulfate + 1785 Oxaloacetate + 1241 3-Phospho-D-glycerate → 2852 CO2 + 3015 NADH  (cytosol) Closed in the default model.

24. Free Fatty Acid composition for SA (SA_free_FA)
   18.1 Fatty acid (Anteiso-C17:0) + 32.7 Fatty acid (Anteiso-C15:0) + 4.7 Fatty acid (iso-C16:0) + 10.1 Hexadecanoate (n-C16:0) + 19.3 Fatty acid (Iso-C15:0) + 7.7 Fatty acid (Iso-C17:0) → SA Free Fatty Acids  (cytosol)

25. SA biomass 2 without ions (biomass_SA_2a)
   4.48 L-Asparagine + 0.38 D-Glucose + 0.73 dTMP + 1.27 L-Tryptophan + 4.01 GMP + 1.45 L-Histidine + 5.21 L-Leucine + 4.48 L-Aspartate + 0.01 SA Free Fatty Acids + 0.01 Phosphatidylananine - SA + 0.15 Phosphatidyllysine - SA + 3.11 AMP + 20 ATP + 9.68 L-Glutamate + 8.72 L-Glutamine + 2.51 Cardiolipin (Ecoli) + 2.39 UMP + 1.94 L-Methionine + 1.78 UDP-N-acetylmuramate + 5.45 L-Lysine + 4.06 L-Isoleucine + 0.89 Phosphatidylethanolamine (ecoli) + 1.22 N-Acetyl-D-glucosamine 1-phosphate + 20 H2O + 0.79 L-Cysteine + 0.76 dAMP + 5.3 Glucosyl Phosphoglycerol (SA) + 6.6 L-Alanine + 0.42 1,2-Diacylglycerol (E.coli) + 0.6 dGMP + 2.2 CMP + 0.6 Diglucosyl Diglyceride (SA) + 0.01 Phosphatidylleucine - SA + 2.31 Phosphatidylglycerol (Ecoli) + 0.01 Phosphatidylglycine - SA + 3.88 L-Arginine + 2.86 minor teichoic acid (acetylgalactosamine glucose phosphate, n=30) + 2.12 L-Proline + 0.38 N-Acetyl-D-glucosamine + 2.3 L-Tyrosine + 0.53 dCMP + 2.54 L-Threonine + 1.27 LL-2,6-Diaminoheptanedioate + 0.23 D-Glucosamine 1-phosphate + 3.51 Glycine + 2.6 L-Serine + 3.33 L-Phenylalanine + 4.12 L-Valine → 20 Phosphate + 20 H+ + 20 ADP  (cytosol) Closed in the default model.

26. SA biomass 2 without ions or DGDG (biomass_SA_2b)
   4.48 L-Asparagine + 0.38 D-Glucose + 1.27 L-Tryptophan + 4.01 GMP + 2.3 L-Tyrosine + 0.01 Phosphatidylleucine - SA + 1.45 L-Histidine + 0.01 SA Free Fatty Acids + 4.12 L-Valine + 0.15 Phosphatidyllysine - SA + 2.86 minor teichoic acid (acetylgalactosamine glucose phosphate, n=30) + 20 ATP + 9.68 L-Glutamate + 0.53 dCMP + 8.72 L-Glutamine + 2.51 Cardiolipin (Ecoli) + 2.39 UMP + 1.94 L-Methionine + 1.78 UDP-N-acetylmuramate + 5.45 L-Lysine + 4.06 L-Isoleucine + 0.89 Phosphatidylethanolamine (ecoli) + 1.22 N-Acetyl-D-glucosamine 1-phosphate + 20 H2O + 0.79 L-Cysteine + 0.76 dAMP + 5.3 Glucosyl Phosphoglycerol (SA) + 6.6 L-Alanine + 0.42 1,2-Diacylglycerol (E.coli) + 0.6 dGMP + 2.2 CMP + 5.21 L-Leucine + 2.31 Phosphatidylglycerol (Ecoli) + 0.01 Phosphatidylglycine - SA + 3.88 L-Arginine + 3.11 AMP + 2.12 L-Proline + 0.38 N-Acetyl-D-glucosamine + 4.48 L-Aspartate + 0.01 Phosphatidylananine - SA + 2.54 L-Threonine + 1.27 LL-2,6-Diaminoheptanedioate + 0.23 D-Glucosamine 1-phosphate + 3.51 Glycine + 2.6 L-Serine + 3.33 L-Phenylalanine + 0.73 dTMP → 20 Phosphate + 20 H+ + 20 ADP  (cytosol) Closed in the default model.

27. SA biomass 3 without ions (biomass_SA_3a)
   4.48 L-Asparagine + 0.38 D-Glucose + 0.73 dTMP + 1.27 L-Tryptophan + 4.01 GMP + 5.21 L-Leucine + 1.45 L-Histidine + 0.01 SA Free Fatty Acids + 0.01 Phosphatidylananine - SA + 0.15 Phosphatidyllysine - SA + 3.11 AMP + 20 ATP + 9.68 L-Glutamate + 8.72 L-Glutamine + 2.51 Cardiolipin (Ecoli) + 2.39 UMP + 1.94 L-Methionine + 1.78 UDP-N-acetylmuramate + 5.45 L-Lysine + 4.06 L-Isoleucine + 0.89 Phosphatidylethanolamine (ecoli) + 1.22 N-Acetyl-D-glucosamine 1-phosphate + 20 H2O + 0.79 L-Cysteine + 0.012068 Diglucosyl-diacylglycerol (SA) + 5.3 Glucosyl Phosphoglycerol (SA) + 4.48 L-Aspartate + 0.42 1,2-Diacylglycerol (E.coli) + 0.6 dGMP + 2.2 CMP + 0.01 Phosphatidylleucine - SA + 2.31 Phosphatidylglycerol (Ecoli) + 0.01 Phosphatidylglycine - SA + 3.88 L-Arginine + 2.86 minor teichoic acid (acetylgalactosamine glucose phosphate, n=30) + 2.12 L-Proline + 0.38 N-Acetyl-D-glucosamine + 0.76 dAMP + 2.3 L-Tyrosine + 0.53 dCMP + 2.54 L-Threonine + 6.6 L-Alanine + 1.27 LL-2,6-Diaminoheptanedioate + 0.23 D-Glucosamine 1-phosphate + 3.51 Glycine + 2.6 L-Serine + 3.33 L-Phenylalanine + 4.12 L-Valine → 20 Phosphate + 20 H+ + 20 ADP  (cytosol) Closed in the default model.

28. SA biomass 3 without ions (biomass_SA_3b)
   4.48 L-Asparagine + 0.38 D-Glucose + 1.27 L-Tryptophan + 4.01 GMP + 5.21 L-Leucine + 1.45 L-Histidine + 0.01 SA Free Fatty Acids + 4.12 L-Valine + 0.15 Phosphatidyllysine - SA + 3.11 AMP + 20000 ATP + 9.68 L-Glutamate + 0.53 dCMP + 8.72 L-Glutamine + 2.51 Cardiolipin (Ecoli) + 2.39 UMP + 1.94 L-Methionine + 1.78 UDP-N-acetylmuramate + 5.45 L-Lysine + 4.06 L-Isoleucine + 0.89 Phosphatidylethanolamine (ecoli) + 1.22 N-Acetyl-D-glucosamine 1-phosphate + 20000 H2O + 0.79 L-Cysteine + 0.76 dAMP + 5.3 Glucosyl Phosphoglycerol (SA) + 4.48 L-Aspartate + 0.42 1,2-Diacylglycerol (E.coli) + 0.6 dGMP + 2.2 CMP + 0.01 Phosphatidylleucine - SA + 2.31 Phosphatidylglycerol (Ecoli) + 0.01 Phosphatidylglycine - SA + 3.88 L-Arginine + 2.86 minor teichoic acid (acetylgalactosamine glucose phosphate, n=30) + 2.12 L-Proline + 0.38 N-Acetyl-D-glucosamine + 0.012068 Diglucosyl-diacylglycerol (SA) + 2.3 L-Tyrosine + 0.01 Phosphatidylananine - SA + 2.54 L-Threonine + 6.6 L-Alanine + 1.27 LL-2,6-Diaminoheptanedioate + 0.23 D-Glucosamine 1-phosphate + 3.51 Glycine + 2.6 L-Serine + 3.33 L-Phenylalanine + 0.73 dTMP → 20000 Phosphate + 20000 H+ + 20000 ADP  (cytosol) Closed in the default model.

29. SA biomass 2 lipids only (biomass_SA_lipids_only)
   2.51 Cardiolipin (Ecoli) + 0.42 1,2-Diacylglycerol (E.coli) + 0.01 Phosphatidylananine - SA + 0.6 Diglucosyl Diglyceride (SA) + 0.01 SA Free Fatty Acids + 0.15 Phosphatidyllysine - SA + 0.01 Phosphatidylleucine - SA + 2.31 Phosphatidylglycerol (Ecoli) + 0.89 Phosphatidylethanolamine (ecoli) + 0.01 Phosphatidylglycine - SA → H2O  (cytosol) Closed in the default model.

30. spectinomycin 3"-adenylyltransferase (Spt3AdT)
   Spectinomycin + H+ + ATP → Diphosphate + 3''-Adenylylspectinomycin  (cytosol)
   Genes: SA_RS11205 or SA_RS13655 or SA_RS04360 or SA_RS08335 or SA_RS00390

31. glycerol teichoic acid synthesis (no sub, n=25) (TECA1S)
   UDP-N-acetyl-D-mannosamine + N-Acetyl-D-glucosamine + 25 CDPglycerol → UDP + glycerol teichoic acid (n=25), unlinked, unsubstituted + 26 H+ + 25 CMP  (cytosol)
   Genes: (SA_RS03040 or SA_RS03045) and SA_RS03410 and (tagB or SA_RS01435) and SA_RS03415 and SA_RS01440 and SA_RS03430 and SA_RS03425 and SA_RS03405

32. Glucosyl Phosphoglycerol Combination (SA) (GLCPcom_SA)
   2 glycerol teichoic acid (n=25), unlinked, unsubstituted + 2 glycerol teichoic acid (n=25), unlinked, D-ala substituted + 2 glycerol teichoic acid (n=25), unlinked, glucose substituted → Glucosyl Phosphoglycerol (SA)  (cytosol)

33. glycerol techoic acid synthesis (D-ala, n=25) (TECA2S)
   UDP-N-acetyl-D-mannosamine + 25 ATP + N-Acetyl-D-glucosamine + 25 D-Alanine + 25 CDPglycerol → UDP + 25 CMP + 25 Diphosphate + glycerol teichoic acid (n=25), unlinked, D-ala substituted + 26 H+ + 25 AMP  (cytosol)
   Genes: SA_RS03405 and SA_RS03425 and SA_RS03430 and SA_RS04545 and SA_RS04540 and SA_RS03415 and SA_RS01440 and SA_RS04530 and (tagB or SA_RS01435) and SA_RS03410 and (SA_RS03040 or SA_RS03045) and SA_RS04535

34. glycerol teichoic acid synthesis (n=25, glucose sub) (TECA3S)
   UDP-N-acetyl-D-mannosamine + 25 UDPglucose + N-Acetyl-D-glucosamine + 25 CDPglycerol → 26 UDP + 51 H+ + 25 CMP + glycerol teichoic acid (n=25), unlinked, glucose substituted  (cytosol)
   Genes: (SA_RS03045 or SA_RS03040) and SA_RS03410 and (tagB or SA_RS01435) and SA_RS03415 and SA_RS01440 and SA_RS03430 and SA_RS03425 and SA_RS03405

35. SA biomass only nucleutides (biomass_SA_nuc_only)
   4.01 GMP + 0.6 dGMP + 2.39 UMP + 2.2 CMP + 0.53 dCMP + 0.73 dTMP + 0.76 dAMP + 3.11 AMP → H2O  (cytosol) Closed in the default model.

36. SA biomass only amino acids (biomass_SA_only_AA)
   4.48 L-Asparagine + 8.72 L-Glutamate + 1.45 L-Histidine + 1.27 L-Tryptophan + 8.72 L-Glutamine + 6.6 L-Alanine + 2.12 L-Proline + 1.94 L-Methionine + 4.06 L-Isoleucine + 5.45 L-Lysine + 2.3 L-Tyrosine + 2.54 L-Threonine + 5.21 L-Leucine + 4.48 L-Aspartate + 4.12 L-Valine + 3.51 Glycine + 2.6 L-Serine + 0.79 L-Cysteine + 3.33 L-Phenylalanine + 3.88 L-Arginine → H2O  (cytosol) Closed in the default model.

Genes: SA_RS07640, SA_RS07635, SA_RS11955, SA_RS10880, SA_RS06560, SA_RS07900, SA_RS01880, SA_RS03020, SA_RS13370, SA_RS13375, SA_RS10685, SA_RS04780, SA_RS04785, SA_RS08700, SA_RS05115, SA_RS07090, SA_RS06365, SA_RS11205, SA_RS13655, SA_RS04360, SA_RS08335, SA_RS00390, SA_RS03040, SA_RS03045, SA_RS03410, tagB, SA_RS01435, SA_RS03415, SA_RS01440, SA_RS03430, SA_RS03425, SA_RS03405, SA_RS04545, SA_RS04540, SA_RS04530, SA_RS04535